Metabolic pathways - Microbacterium plantarum (part 4 of 5)
KEGG pathway mpln01100
Organism: Microbacterium plantarum (Prokaryotes > Bacteria > Actinomycetota > Microbacterium)
Derived from the reference map by orthology, which does not show that the pathway is active here.
Only part of this genome's gene assignments is listed here.

Further reactions:
* Decaprenol phosphate + UDP-N-acetyl-D-glucosamine <=> GlcNAc-pyrophosphoryldecaprenol. UDP-N-acetyl-D-glucosamine + Decaprenol phosphate <=> UMP + GlcNAc-pyrophosphoryldecaprenol (R12075, EC 2.7.8.35). Catalysed by UDP-GlcNAc:undecaprenyl-phosphate/decaprenyl-phosphate GlcNAc-1-phosphate transferase: VC184_11145.
* Glycolipid 4 <=> Glycolipid 5. UDP-alpha-D-galactofuranose + Glycolipid 4 <=> UDP + Glycolipid 5 (R12080, EC 2.4.1.288). Catalysed by galactofuranosylgalactofuranosylrhamnosyl-N-acetylglucosaminyl-diphospho-decaprenol beta-1,5/1,6-galactofuranosyltransferase: VC184_12055.
* L-Serine + L-Homocysteine <=> L-Cystathionine. L-Serine + L-Homocysteine <=> L-Cystathionine + H2O (R01290, EC 4.2.1.22). Catalysed by cystathionine beta-synthase: VC184_03085.
* 1-Acyl-sn-glycerol 3-phosphate <=> Phosphatidate. Phosphatidate + CoA <=> 1-Acyl-sn-glycerol 3-phosphate + Acyl-CoA (R02241, EC 2.3.1.51). Catalysed by 1-acyl-sn-glycerol-3-phosphate acyltransferase: VC184_05330, VC184_09765, VC184_11055.
* (S)-1-Pyrroline-5-carboxylate <=> L-Proline. L-Proline + NAD+ <=> (S)-1-Pyrroline-5-carboxylate + NADH + H+ (R01248, EC 1.5.1.2). Catalysed by pyrroline-5-carboxylate reductase: proC.
* Benzyl alcohol <=> Benzaldehyde. Benzyl alcohol + NAD+ <=> Benzaldehyde + NADH + H+ (R01763, EC 1.1.1.90). Catalysed by aryl-alcohol dehydrogenase: VC184_10960.
* L-Arogenate <=> L-Phenylalanine. L-Arogenate <=> L-Phenylalanine + H2O + CO2 (R00691, EC 4.2.1.51). Catalysed by prephenate dehydratase: pheA.
* Nitrite <=> Ammonia. Ammonia + 3 NAD+ + 2 H2O <=> Nitrite + 3 NADH + 3 H+ (R00787, EC 1.7.1.15). Catalysed by nitrite reductase (NADH) large subunit: nirB (VC184_01605); nitrite reductase (NADH) small subunit: nirD (VC184_01600).
* UDP-N-acetyl-alpha-D-glucosamine <=> UDP-N-acetyl-D-mannosamine (R00420, EC 5.1.3.14). Catalysed by UDP-N-acetylglucosamine 2-epimerase (non-hydrolysing): VC184_12125.
* UDP-alpha-D-galactose <=> UDP-alpha-D-galactofuranose (R00505, EC 5.4.99.9). Catalysed by UDP-galactopyranose mutase: glf (VC184_12075).
* D-Ribose 5-phosphate + D-Glyceraldehyde 3-phosphate + L-Glutamine <=> Pyridoxal phosphate. D-Ribose 5-phosphate + D-Glyceraldehyde 3-phosphate + L-Glutamine <=> Pyridoxal phosphate + L-Glutamate + 3 H2O + Orthophosphate (R10089, EC 4.3.3.6). Catalysed by pyridoxal 5'-phosphate synthase pdxS subunit: pdxS (VC184_06250); pyridoxal 5'-phosphate synthase pdxT subunit: pdxT (VC184_06255).
* 2-Oxoadipate <=> Glutaryl-CoA. 2-Oxoadipate + CoA + NAD+ <=> Glutaryl-CoA + CO2 + NADH + H+ (R01933, EC 1.2.1.-). Catalysed by dihydrolipoyl dehydrogenase: lpdA.
* Malonyl-[acyl-carrier protein] + Hexadecanoyl-[acp] <=> 3-Oxostearoyl-[acp]. Hexadecanoyl-[acp] + Malonyl-[acyl-carrier protein] <=> 3-Oxostearoyl-[acp] + Acyl-carrier protein + CO2 (R07762, EC 2.3.1.179). Catalysed by 3-oxoacyl-[acyl-carrier-protein] synthase II: VC184_05910.
* Octanoic acid <=> [Lipoyl-carrier protein E2]-N6-octanoyl-L-lysine. ATP + Octanoic acid + Lipoyl-carrier protein E2 <=> [Lipoyl-carrier protein E2]-N6-octanoyl-L-lysine + AMP + Diphosphate (R12429, EC 6.3.1.20). Catalysed by lipoate---protein ligase: VC184_02425.
* CoA <=> Acyl-carrier protein. CoA + Apo-[acyl-carrier protein] <=> Adenosine 3',5'-bisphosphate + Acyl-carrier protein (R01625, EC 2.7.8.7). Catalysed by holo-[acyl-carrier protein] synthase: VC184_13230.
* Acetoacetyl-CoA <=> (S)-3-Hydroxybutanoyl-CoA. (S)-3-Hydroxybutanoyl-CoA + NADP+ <=> Acetoacetyl-CoA + NADPH + H+ (R01976, EC 1.1.1.157). Catalysed by 3-hydroxybutyryl-CoA dehydrogenase: VC184_01020.
* 3-Oxopropanoate <=> beta-Alanine. beta-Alanine + 2-Oxoglutarate <=> 3-Oxopropanoate + L-Glutamate (R00908, EC 2.6.1.19). Catalysed by 4-aminobutyrate aminotransferase / (S)-3-amino-2-methylpropionate transaminase / 5-aminovalerate transaminase: gabT.
* Propanoyl-CoA <=> Propanoyl phosphate. Propanoyl-CoA + Orthophosphate <=> Propanoyl phosphate + CoA (R00921, EC 2.3.1.8). Catalysed by phosphate acetyltransferase: pta.
* Propanoyl-CoA <=> 2-Methylacetoacetyl-CoA. Propanoyl-CoA + Acetyl-CoA <=> CoA + 2-Methylacetoacetyl-CoA (R00927, EC 2.3.1.16). Catalysed by acetyl-CoA acyltransferase: VC184_06150.
* Propanoyl-CoA <=> Enzyme N6-(S-propyldihydrolipoyl)lysine. Propanoyl-CoA + Enzyme N6-(dihydrolipoyl)lysine <=> CoA + Enzyme N6-(S-propyldihydrolipoyl)lysine (R10998, EC 2.3.1.168). Catalysed by 2-oxoisovalerate dehydrogenase E2 component (dihydrolipoyl transacylase): VC184_15815.
* Fumarate <=> L-Aspartate. L-Aspartate <=> Fumarate + Ammonia (R00490, EC 4.3.1.1). Catalysed by aspartate ammonia-lyase: VC184_04575.
* L-Glutamate <=> L-Glutamine. L-Glutamine + H2O <=> L-Glutamate + Ammonia (R00256, EC 3.5.1.2, 6.3.5.5). Catalysed by glutaminase: glsA (VC184_05880); carbamoyl-phosphate synthase large subunit: carB; carbamoyl-phosphate synthase small subunit: carA; phosphoribosylformylglycinamidine synthase subunit PurQ / glutaminase: purQ.
* L-Glutamate <=> D-Glutamate (R00260, EC 5.1.1.3). Catalysed by glutamate racemase: murI (VC184_06510).
* 2-Oxoglutarate <=> L-Glutamate. 2 L-Glutamate + NADP+ <=> L-Glutamine + 2-Oxoglutarate + NADPH + H+ (R00114, EC 1.4.1.13). Catalysed by glutamate synthase (NADPH) large chain: gltB; glutamate synthase (NADPH) small chain: VC184_08005.
* L-Glutamate <=> (S)-1-Pyrroline-5-carboxylate. (S)-1-Pyrroline-5-carboxylate + NAD+ + 2 H2O <=> L-Glutamate + NADH + H+ (R00707, EC 1.2.1.88). Catalysed by RHH-type transcriptional regulator, proline utilization regulon repressor / proline dehydrogenase / delta 1-pyrroline-5-carboxylate dehydrogenase: VC184_02305.
* (4R)-4-Hydroxy-2-oxoglutarate <=> L-erythro-4-Hydroxyglutamate. L-erythro-4-Hydroxyglutamate + 2-Oxoglutarate <=> (4R)-4-Hydroxy-2-oxoglutarate + L-Glutamate (R05052, EC 2.6.1.1). Catalysed by aspartate aminotransferase: VC184_03820.
* L-erythro-4-Hydroxyglutamate <=> L-1-Pyrroline-3-hydroxy-5-carboxylate. L-1-Pyrroline-3-hydroxy-5-carboxylate + NAD+ + 2 H2O <=> L-erythro-4-Hydroxyglutamate + NADH + H+ (R04444, EC 1.2.1.88). Catalysed by RHH-type transcriptional regulator, proline utilization regulon repressor / proline dehydrogenase / delta 1-pyrroline-5-carboxylate dehydrogenase: VC184_02305.
* L-erythro-4-Hydroxyglutamate <=> L-1-Pyrroline-3-hydroxy-5-carboxylate. L-1-Pyrroline-3-hydroxy-5-carboxylate + NADP+ + 2 H2O <=> L-erythro-4-Hydroxyglutamate + NADPH + H+ (R04445, EC 1.2.1.88). Catalysed by RHH-type transcriptional regulator, proline utilization regulon repressor / proline dehydrogenase / delta 1-pyrroline-5-carboxylate dehydrogenase: VC184_02305.
* L-erythro-4-Hydroxyglutamate <=> L-4-Hydroxyglutamate semialdehyde. L-erythro-4-Hydroxyglutamate + NADH + H+ <=> L-4-Hydroxyglutamate semialdehyde + NAD+ + H2O (R05051, EC 1.2.1.88). Catalysed by RHH-type transcriptional regulator, proline utilization regulon repressor / proline dehydrogenase / delta 1-pyrroline-5-carboxylate dehydrogenase: VC184_02305.
* Pyridoxine <=> Pyridoxine phosphate. ATP + Pyridoxine <=> ADP + Pyridoxine phosphate (R01909, EC 2.7.1.35). Catalysed by pyridoxine kinase: pdxY (VC184_06240).
* Glycine <=> L-Threonine. L-Threonine <=> Glycine + Acetaldehyde (R00751, EC 4.1.2.48). Catalysed by threonine aldolase: VC184_14180.
* Pyruvate <=> (S)-Lactate. (S)-Lactate + 2 Ferricytochrome c <=> Pyruvate + 2 Ferrocytochrome c + 2 H+ (R00196, EC 1.1.2.3). Catalysed by L-lactate dehydrogenase (cytochrome): VC184_10755.
* Acetate <=> Acetyl adenylate. ATP + Acetate <=> Diphosphate + Acetyl adenylate (R00316, EC 6.2.1.1). Catalysed by acetyl-CoA synthetase: VC184_04450, acs.
* Acetyl adenylate <=> Acetyl-CoA. Acetyl adenylate + CoA <=> AMP + Acetyl-CoA (R00236, EC 6.2.1.1). Catalysed by acetyl-CoA synthetase: VC184_04450, acs.
* Acetaldehyde <=> Acetate. Acetaldehyde + NADP+ + H2O <=> Acetate + NADPH + H+ (R00711, EC 1.2.1.-). Catalysed by aldehyde dehydrogenase: VC184_16225.
* Acetyl phosphate <=> Acetate. Acetyl phosphate + H2O <=> Acetate + Orthophosphate (R00317, EC 3.6.1.7). Catalysed by acylphosphatase: VC184_03985.
* Pyruvate <=> Acetyl-CoA. Pyruvate + CoA + NAD+ <=> Acetyl-CoA + CO2 + NADH + H+ (R00209, EC 1.2.1.104). Catalysed by pyruvate dehydrogenase E1 component: aceE (VC184_05935); dihydrolipoyl dehydrogenase: lpdA; pyruvate dehydrogenase E2 component (dihydrolipoyllysine-residue acetyltransferase): sucB (VC184_06030).
* Pyruvate <=> Acetyl-CoA. Acetyl-CoA + Formate <=> CoA + Pyruvate (R00212, EC 2.3.1.54). Catalysed by formate C-acetyltransferase: pflB (VC184_11030).
* Pyruvate <=> (S)-Lactate. (S)-Lactate + NAD+ <=> Pyruvate + NADH + H+ (R00703, EC 1.1.1.27). Catalysed by L-lactate dehydrogenase: VC184_15255.
* Pyruvate <=> (R)-Lactate. (R)-Lactate + NAD+ <=> Pyruvate + NADH + H+ (R00704, EC 1.1.1.28). Catalysed by D-lactate dehydrogenase (quinone): dld (VC184_14945).
* Pyruvate <=> L-Cysteine. L-Cysteine + H2O <=> Hydrogen sulfide + Pyruvate + Ammonia (R00782, EC 4.4.1.13). Catalysed by cysteine-S-conjugate beta-lyase: VC184_05740.
* L-Cystine <=> Thiocysteine. L-Cystine + H2O <=> Pyruvate + Ammonia + Thiocysteine (R02408, EC 4.4.1.13). Catalysed by cysteine-S-conjugate beta-lyase: VC184_05740.
* L-Cysteate <=> 3-Sulfopyruvate. L-Cysteate + 2-Oxoglutarate <=> 3-Sulfopyruvate + L-Glutamate (R02433, EC 2.6.1.1). Catalysed by aspartate aminotransferase: VC184_03820.
* Pyruvate <=> Mercaptopyruvate. Mercaptopyruvate + Thioredoxin <=> Hydrogen sulfide + Pyruvate + Thioredoxin disulfide (R03105, EC 2.8.1.2). Catalysed by thiosulfate/3-mercaptopyruvate sulfurtransferase: VC184_03070, VC184_12475.
* Pyruvate <=> Acetate. Pyruvate + Ubiquinone + H2O <=> Acetate + Ubiquinol + CO2 (R03145, EC 1.2.5.1). Catalysed by pyruvate dehydrogenase (quinone): VC184_04445.
* 3-Sulfinylpyruvate <=> 3-Sulfino-L-alanine. 3-Sulfino-L-alanine + 2-Oxoglutarate <=> 3-Sulfinylpyruvate + L-Glutamate (R02619, EC 2.6.1.1). Catalysed by aspartate aminotransferase: VC184_03820.
* 3-Sulfino-L-alanine <=> Hypotaurine. 3-Sulfino-L-alanine <=> Hypotaurine + CO2 (R02466, EC 4.1.1.15). Catalysed by glutamate decarboxylase: VC184_07670.
* Taurine <=> L-Cysteate. L-Cysteate <=> Taurine + CO2 (R01682, EC 4.1.1.15). Catalysed by glutamate decarboxylase: VC184_07670.
* Pyruvate <=> (R)-Lactate. (R)-Lactate + Quinone <=> Pyruvate + Hydroquinone (R11591, EC 1.1.5.12). Catalysed by D-lactate dehydrogenase (quinone): dld.
* Mercaptopyruvate <=> L-Cysteine. L-Cysteine + 2-Oxoglutarate <=> Mercaptopyruvate + Glutamate (R00896, EC 2.6.1.1). Catalysed by aspartate aminotransferase: VC184_03820.
* Phosphoenolpyruvate <=> Pyruvate. Nucleoside triphosphate + Pyruvate <=> NDP + Phosphoenolpyruvate (R02320, EC 2.7.1.40). Catalysed by pyruvate kinase: pyk.
* Oxaloacetate <=> L-Aspartate. L-Aspartate + H2O + Oxygen <=> Oxaloacetate + Ammonia + Hydrogen peroxide (R00357, EC 1.4.3.16). Catalysed by L-aspartate oxidase: nadB.
* 2-Oxoglutarate <=> Succinyl-CoA. 2-Oxoglutarate + CoA + NAD+ <=> Succinyl-CoA + CO2 + NADH + H+ (R08549, EC 1.2.1.105). Catalysed by dihydrolipoyl dehydrogenase: lpdA.
* D-Glutamate <=> D-Glutamine. D-Glutamine + H2O <=> D-Glutamate + Ammonia (R01579, EC 3.5.1.2). Catalysed by glutaminase: glsA; phosphoribosylformylglycinamidine synthase subunit PurQ / glutaminase: purQ.
* Succinate semialdehyde <=> 2,4-Dihydroxyhept-2-enedioate. Succinate semialdehyde + Pyruvate <=> 2,4-Dihydroxyhept-2-enedioate (R01647, EC 4.1.2.52). Catalysed by 4-hydroxy-2-oxoheptanedioate aldolase: VC184_02930.
* 2-Hydroxy-6-oxoocta-2,4,7-trienoate <=> 3-Vinylcatechol. 3-Vinylcatechol + Oxygen <=> 2-Hydroxy-6-oxoocta-2,4,7-trienoate (R05404, EC 1.13.11.2). Catalysed by catechol 2,3-dioxygenase: VC184_00875.
* 2-Methylprop-2-enoyl-CoA <=> (S)-3-Hydroxyisobutyryl-CoA. 2-Methylprop-2-enoyl-CoA + H2O <=> (S)-3-Hydroxyisobutyryl-CoA (R04224, EC 4.2.1.17). Catalysed by enoyl-CoA hydratase: VC184_02235.
* (S)-Methylmalonate semialdehyde <=> L-3-Aminoisobutanoate. L-3-Aminoisobutanoate + 2-Oxoglutarate <=> (S)-Methylmalonate semialdehyde + L-Glutamate (R04188, EC 2.6.1.22). Catalysed by 4-aminobutyrate aminotransferase / (S)-3-amino-2-methylpropionate transaminase / 5-aminovalerate transaminase: gabT.
* 2-Methylpropanoyl-CoA <=> [Dihydrolipoyllysine-residue (2-methylpropanoyl)transferase] S-(2-methylpropanoyl)dihydrolipoyllysine. 2-Methylpropanoyl-CoA + Enzyme N6-(dihydrolipoyl)lysine <=> CoA + [Dihydrolipoyllysine-residue (2-methylpropanoyl)transferase] S-(2-methylpropanoyl)dihydrolipoyllysine (R02662, EC 2.3.1.168). Catalysed by 2-oxoisovalerate dehydrogenase E2 component (dihydrolipoyl transacylase): VC184_15815.
* 2-Phenylacetamide <=> Phenylacetic acid. 2-Phenylacetamide + H2O <=> Phenylacetic acid + Ammonia (R02540, EC 3.5.1.4). Catalysed by amidase: VC184_01565, VC184_13665.
* L-Phenylalanine <=> 2-Phenylacetamide. L-Phenylalanine + Oxygen <=> 2-Phenylacetamide + CO2 (R00698, EC 1.11.1.21). Catalysed by catalase-peroxidase: katG (VC184_11985).
* Mandelonitrile <=> Prunasin. Prunasin + H2O <=> Mandelonitrile + D-Glucose (R02558, EC 3.2.1.21). Catalysed by beta-glucosidase: VC184_04600; beta-glucosidase: VC184_00865.
* Prunasin <=> Amygdalin. Prunasin + D-Glucose <=> Amygdalin + H2O (R02985, EC 3.2.1.21). Catalysed by beta-glucosidase: VC184_04600; beta-glucosidase: VC184_00865.
* Quercetin <=> Isoquercitrin. Isoquercitrin + H2O <=> Quercetin + beta-D-Glucose (R13065, EC 3.2.1.21). Catalysed by beta-glucosidase: VC184_04600; beta-glucosidase: VC184_00865.
* 4-Coumaryl alcohol <=> p-Hydroxyphenyl lignin (R04007, EC 1.11.1.21). Catalysed by catalase-peroxidase: katG.
* Coniferyl alcohol <=> Guaiacyl lignin (R02596, EC 1.11.1.21). Catalysed by catalase-peroxidase: katG.
* Sinapyl alcohol <=> Syringyl lignin (R03919, EC 1.11.1.21). Catalysed by catalase-peroxidase: katG.
* Itaconate <=> Itaconyl-CoA. ATP + Itaconate + CoA <=> ADP + Orthophosphate + Itaconyl-CoA (R02404, EC 6.2.1.5). Catalysed by succinyl-CoA synthetase alpha subunit: sucD; succinyl-CoA synthetase beta subunit: sucC.
* D-Fructose 6-phosphate <=> D-Fructose 1,6-bisphosphate. Diphosphate + D-Fructose 6-phosphate <=> Orthophosphate + D-Fructose 1,6-bisphosphate (R00764, EC 2.7.1.90). Catalysed by ATP-dependent phosphofructokinase / diphosphate-dependent phosphofructokinase: VC184_10805.
* GDP <=> GTP. GTP + Pyruvate <=> GDP + Phosphoenolpyruvate (R00430, EC 2.7.1.40). Catalysed by pyruvate kinase: pyk.
* Guanine <=> GMP. GMP + Diphosphate <=> Guanine + 5-Phospho-alpha-D-ribose 1-diphosphate (R01229, EC 2.4.2.8). Catalysed by hypoxanthine phosphoribosyltransferase: hpt (VC184_01480).
* Xanthine <=> Xanthosine 5'-phosphate. Xanthosine 5'-phosphate + Diphosphate <=> Xanthine + 5-Phospho-alpha-D-ribose 1-diphosphate (R02142, EC 2.4.2.8). Catalysed by hypoxanthine phosphoribosyltransferase: hpt.
* Xanthosine 5'-phosphate <=> Xanthosine. Xanthosine 5'-phosphate + H2O <=> Xanthosine + Orthophosphate (R02719, EC 3.1.3.5). Catalysed by 5'-nucleotidase: VC184_01925.
* Xanthosine <=> Xanthine. Xanthosine + Orthophosphate <=> Xanthine + alpha-D-Ribose 1-phosphate (R02297, EC 2.4.2.1). Catalysed by purine-nucleoside phosphorylase: VC184_12275.
* dGTP <=> dGMP. dGTP + H2O <=> dGMP + Diphosphate (R01855, EC 3.6.1.-). Catalysed by XTP/dITP diphosphohydrolase: rdgB (VC184_06520).
* Deoxyguanosine <=> dGMP. dGMP + H2O <=> Deoxyguanosine + Orthophosphate (R01968, EC 3.1.3.5). Catalysed by 5'-nucleotidase: VC184_01925.
* Deoxyguanosine <=> Guanine. Deoxyguanosine + Orthophosphate <=> Guanine + 2-Deoxy-D-ribose 1-phosphate (R01969, EC 2.4.2.1). Catalysed by purine-nucleoside phosphorylase: VC184_12275.
* Tetrahydrofolate <=> 10-Formyltetrahydrofolate. 10-Formyltetrahydrofolate + H2O <=> Formate + Tetrahydrofolate (R00944, EC 3.5.1.10). Catalysed by formyltetrahydrofolate deformylase: purU (VC184_01980).
* Tetrahydrofolate <=> 10-Formyltetrahydrofolate. L-Methionyl-tRNA + 10-Formyltetrahydrofolate <=> Tetrahydrofolate + N-Formylmethionyl-tRNA (R03940, EC 2.1.2.9). Catalysed by methionyl-tRNA formyltransferase: fmt (VC184_08075).
* Tetrahydrofolate <=> 5,10-Methenyltetrahydrofolate. 5'-Phosphoribosylglycinamide + 5,10-Methenyltetrahydrofolate + H2O <=> 5'-Phosphoribosyl-N-formylglycinamide + Tetrahydrofolate (R04326, EC 2.1.2.2). Catalysed by phosphoribosylglycinamide formyltransferase 1: purN.
* L-Methionine <=> Methanethiol. O-Acetyl-L-homoserine + Methanethiol <=> L-Methionine + Acetate (R00651, EC 2.5.1.49). Catalysed by O-acetylhomoserine (thiol)-lyase: VC184_03065, VC184_11785.
* Thiosulfate <=> Sulfite. Thiosulfate + Cyanide ion <=> Sulfite + Thiocyanate (R01931, EC 2.8.1.1). Catalysed by thiosulfate/3-mercaptopyruvate sulfurtransferase: VC184_03070, VC184_12475.
* Adenosine <=> Adenine. Adenosine + Orthophosphate <=> Adenine + alpha-D-Ribose 1-phosphate (R01561, EC 2.4.2.1). Catalysed by purine-nucleoside phosphorylase: VC184_12275.
* 3',5'-Cyclic AMP <=> AMP. 3',5'-Cyclic AMP + H2O <=> AMP (R00191, EC 3.1.4.53). Catalysed by 3',5'-cyclic-AMP phosphodiesterase: VC184_04570.
* dATP <=> dADP. dATP + Pyruvate <=> dADP + Phosphoenolpyruvate (R01138, EC 2.7.1.40). Catalysed by pyruvate kinase: pyk.
* dAMP <=> Deoxyadenosine. dAMP + H2O <=> Deoxyadenosine + Orthophosphate (R02088, EC 3.1.3.5). Catalysed by 5'-nucleotidase: VC184_01925.
* Deoxyadenosine <=> Deoxyinosine. Deoxyadenosine + H2O <=> Deoxyinosine + Ammonia (R02556, EC 3.5.4.4). Catalysed by adenosine deaminase: VC184_12335.
* Deoxyadenosine <=> Adenine. Deoxyadenosine + Orthophosphate <=> Adenine + 2-Deoxy-D-ribose 1-phosphate (R02557, EC 2.4.2.1). Catalysed by purine-nucleoside phosphorylase: VC184_12275.
* Methanesulfonic acid <=> Sulfite. Methanesulfonic acid + Reduced FMN + Oxygen <=> FMN + Sulfite + H2O + Formaldehyde (R10206, EC 1.14.14.34, 1.14.14.5). Catalysed by FMN reductase: VC184_04655.
* Hypoxanthine <=> Deoxyinosine. Deoxyinosine + Orthophosphate <=> Hypoxanthine + 2-Deoxy-D-ribose 1-phosphate (R02748, EC 2.4.2.1). Catalysed by purine-nucleoside phosphorylase: VC184_12275.
* IMP <=> Hypoxanthine. IMP + Diphosphate <=> Hypoxanthine + 5-Phospho-alpha-D-ribose 1-diphosphate (R01132, EC 2.4.2.8). Catalysed by hypoxanthine phosphoribosyltransferase: hpt.
* Dimethylallyl diphosphate <=> tRNA containing 6-isopentenyladenosine. Dimethylallyl diphosphate + tRNA adenine <=> Diphosphate + tRNA containing 6-isopentenyladenosine (R01122, EC 2.5.1.75). Catalysed by tRNA dimethylallyltransferase: miaA (VC184_04835).
* 3-Methyl-2-oxobutanoic acid <=> L-Valine. L-Valine + Pyruvate <=> 3-Methyl-2-oxobutanoic acid + L-Alanine (R01215, EC 2.6.1.66). Catalysed by alanine-synthesizing transaminase: VC184_11920.
* 3-Methyl-2-oxobutanoic acid <=> L-Valine. L-Valine + H2O + NAD+ <=> 3-Methyl-2-oxobutanoic acid + Ammonia + NADH + H+ (R01434, EC 1.4.1.9). Catalysed by leucine dehydrogenase: VC184_09575.
* 3-Methyl-2-oxobutanoic acid <=> [Dihydrolipoyllysine-residue (2-methylpropanoyl)transferase] S-(2-methylpropanoyl)dihydrolipoyllysine. 3-Methyl-2-oxobutanoic acid + Enzyme N6-(lipoyl)lysine <=> [Dihydrolipoyllysine-residue (2-methylpropanoyl)transferase] S-(2-methylpropanoyl)dihydrolipoyllysine + CO2 (R01701, EC 1.2.4.4). Catalysed by 2-oxoisovalerate dehydrogenase E1 component subunit alpha: VC184_15825; 2-oxoisovalerate dehydrogenase E1 component subunit beta: VC184_15820.
* 2-Oxobutanoate <=> Propanoyl-CoA. 2-Oxobutanoate + CoA <=> Propanoyl-CoA + Formate (R06987, EC 2.3.1.54). Catalysed by formate C-acetyltransferase: pflB.
* 2-Oxobutanoate <=> 2-(alpha-Hydroxypropyl)thiamine diphosphate. 2-Oxobutanoate + Thiamin diphosphate <=> 2-(alpha-Hydroxypropyl)thiamine diphosphate + CO2 (R10996, EC 1.2.4.4). Catalysed by 2-oxoisovalerate dehydrogenase E1 component subunit alpha: VC184_15825; 2-oxoisovalerate dehydrogenase E1 component subunit beta: VC184_15820.
* 2-(alpha-Hydroxypropyl)thiamine diphosphate <=> Enzyme N6-(S-propyldihydrolipoyl)lysine. 2-(alpha-Hydroxypropyl)thiamine diphosphate + Enzyme N6-(lipoyl)lysine <=> Enzyme N6-(S-propyldihydrolipoyl)lysine + Thiamin diphosphate (R10997, EC 1.2.4.4). Catalysed by 2-oxoisovalerate dehydrogenase E1 component subunit alpha: VC184_15825; 2-oxoisovalerate dehydrogenase E1 component subunit beta: VC184_15820.
* (S)-3-Methyl-2-oxopentanoic acid <=> L-Isoleucine. L-Isoleucine + NAD+ + H2O <=> (S)-3-Methyl-2-oxopentanoic acid + Ammonia + NADH + H+ (R02196, EC 1.4.1.9). Catalysed by leucine dehydrogenase: VC184_09575.
* (S)-3-Methyl-2-oxopentanoic acid <=> [Dihydrolipoyllysine-residue (2-methylpropanoyl)transferase] S-(2-methylbutanoyl)dihydrolipoyllysine. (S)-3-Methyl-2-oxopentanoic acid + Enzyme N6-(lipoyl)lysine <=> [Dihydrolipoyllysine-residue (2-methylpropanoyl)transferase] S-(2-methylbutanoyl)dihydrolipoyllysine + CO2 (R04225, EC 1.2.4.4). Catalysed by 2-oxoisovalerate dehydrogenase E1 component subunit alpha: VC184_15825; 2-oxoisovalerate dehydrogenase E1 component subunit beta: VC184_15820.
* (S)-2-Methylbutanoyl-CoA <=> [Dihydrolipoyllysine-residue (2-methylpropanoyl)transferase] S-(2-methylbutanoyl)dihydrolipoyllysine. (S)-2-Methylbutanoyl-CoA + Enzyme N6-(dihydrolipoyl)lysine <=> CoA + [Dihydrolipoyllysine-residue (2-methylpropanoyl)transferase] S-(2-methylbutanoyl)dihydrolipoyllysine (R03174, EC 2.3.1.168). Catalysed by 2-oxoisovalerate dehydrogenase E2 component (dihydrolipoyl transacylase): VC184_15815.
* alpha-D-Glucose <=> D-Fructose (R00878, EC 5.3.1.5). Catalysed by xylose isomerase: xylA (VC184_14390).
* D-Fructose <=> D-Fructose 6-phosphate. ATP + D-Fructose <=> ADP + D-Fructose 6-phosphate (R00760, EC 2.7.1.4). Catalysed by fructokinase: VC184_13830.
* D-Fructose 1-phosphate <=> Glycerone phosphate. D-Fructose 1-phosphate <=> Glycerone phosphate + D-Glyceraldehyde (R02568, EC 4.1.2.13). Catalysed by fructose-bisphosphate aldolase, class II: fbaA.
* D-Fructose 1-phosphate <=> D-Fructose 1,6-bisphosphate. ATP + D-Fructose 1-phosphate <=> ADP + D-Fructose 1,6-bisphosphate (R13203, EC 2.7.1.56). Catalysed by 1-phosphofructokinase: VC184_06875.
* D-Fructose <=> D-Fructose 1-phosphate. Protein N(pi)-phospho-L-histidine + D-Fructose <=> Protein histidine + D-Fructose 1-phosphate (R03232, EC 2.7.1.202). Catalysed by fructose PTS system EIIBC or EIIC component: VC184_06880.
* alpha-D-Glucose <=> beta-D-Glucose (R01602, EC 5.1.3.3). Catalysed by aldose 1-epimerase: VC184_03130.
* beta-D-Glucose <=> beta-D-Glucose 6-phosphate. ATP + beta-D-Glucose <=> ADP + beta-D-Glucose 6-phosphate (R01600, EC 2.7.1.2). Catalysed by glucokinase: VC184_05325, VC184_14600.
* beta-D-Glucose <=> beta-D-Glucose 6-phosphate. Polyphosphate + beta-D-Glucose <=> Polyphosphate + beta-D-Glucose 6-phosphate (R02187, EC 2.7.1.63). Catalysed by polyphosphate glucokinase: VC184_05965.
* CMP <=> Cytidine. CMP + H2O <=> Cytidine + Orthophosphate (R00511, EC 3.1.3.5). Catalysed by 5'-nucleotidase: VC184_01925.
* Cytidine <=> Uridine. Cytidine + H2O <=> Uridine + Ammonia (R01878, EC 3.5.4.5). Catalysed by cytidine deaminase: VC184_12345.
* CDP <=> CMP. ATP + CMP <=> ADP + CDP (R00512, EC 2.7.4.25). Catalysed by CMP/dCMP kinase: cmk (VC184_13005).
* dCTP <=> dUTP. dCTP + H2O <=> dUTP + Ammonia (R02325, EC 3.5.4.13). Catalysed by dCTP deaminase: dcd (VC184_01735).
* dUDP <=> dUMP. ATP + dUMP <=> ADP + dUDP (R02098, EC 2.7.4.9). Catalysed by dTMP kinase: tmk.
* L-Serine <=> Dehydroalanine. L-Serine <=> Dehydroalanine + H2O (R00590, EC 4.3.1.17). Catalysed by L-serine dehydratase: VC184_03170.
* L-Serine <=> L-Cysteine. L-Serine + Hydrogen sulfide <=> L-Cysteine + H2O (R00891, EC 4.2.1.22). Catalysed by cystathionine beta-synthase: VC184_03085.
* L-Serine <=> 5,10-Methylenetetrahydromethanopterin. L-Serine + 5,6,7,8-Tetrahydromethanopterin <=> 5,10-Methylenetetrahydromethanopterin + Glycine + H2O (R09099, EC 2.1.2.1). Catalysed by glycine hydroxymethyltransferase: glyA.
* Chitobiose <=> N-Acetyl-D-glucosamine. Chitobiose + H2O <=> 2 N-Acetyl-D-glucosamine (R00022, EC 3.2.1.52). Catalysed by beta-N-acetylhexosaminidase: VC184_01185; hexosaminidase: VC184_12540.
* Uroporphyrinogen I <=> Coproporphyrinogen I. Uroporphyrinogen I <=> Coproporphyrinogen I + 4 CO2 (R04972, EC 4.1.1.37). Catalysed by uroporphyrinogen decarboxylase: hemE.
* Heme <=> Heme O. Heme + H2O + trans,trans-Farnesyl diphosphate <=> Heme O + Diphosphate (R07411, EC 2.5.1.141). Catalysed by heme o synthase: VC184_05700.
* Hydroxyproline <=> L-1-Pyrroline-3-hydroxy-5-carboxylate. Hydroxyproline + NAD+ <=> L-1-Pyrroline-3-hydroxy-5-carboxylate + NADH + H+ (R03291, EC 1.5.1.2). Catalysed by pyrroline-5-carboxylate reductase: proC.
* Hydroxyproline <=> L-1-Pyrroline-3-hydroxy-5-carboxylate. Hydroxyproline + NADP+ <=> L-1-Pyrroline-3-hydroxy-5-carboxylate + NADPH + H+ (R03293, EC 1.5.1.2). Catalysed by pyrroline-5-carboxylate reductase: proC.
* L-Proline <=> D-Proline (R01255, EC 5.1.1.4). Catalysed by proline racemase: VC184_15425.
* alpha-D-Ribose 1-phosphate <=> D-Ribose 5-phosphate (R01057, EC 5.4.2.2). Catalysed by phosphoglucomutase: pgm.
* UMP <=> Uridine. UMP + H2O <=> Uridine + Orthophosphate (R00963, EC 3.1.3.5). Catalysed by 5'-nucleotidase: VC184_01925.
* UMP <=> Uracil. UMP + Diphosphate <=> Uracil + 5-Phospho-alpha-D-ribose 1-diphosphate (R00966, EC 2.4.2.9). Catalysed by uracil phosphoribosyltransferase: upp (VC184_03450); pyrimidine operon attenuation protein / uracil phosphoribosyltransferase: pyrR (VC184_08130).
* Thiamin diphosphate <=> Thiamin monophosphate. Thiamin diphosphate + H2O <=> Thiamin monophosphate + Orthophosphate (R00615, EC 3.6.1.-). Catalysed by ribosome biogenesis GTPase / thiamine phosphate phosphatase: rsgA.
* 2-Polyprenyl-6-methoxy-1,4-benzoquinone <=> 2-Polyprenyl-3-methyl-6-methoxy-1,4-benzoquinone. 2-Polyprenyl-6-methoxy-1,4-benzoquinone + S-Adenosyl-L-methionine <=> 2-Polyprenyl-3-methyl-6-methoxy-1,4-benzoquinone + S-Adenosyl-L-homocysteine (R08774). Catalysed by demethylmenaquinone methyltransferase / 2-methoxy-6-polyprenyl-1,4-benzoquinol methylase: VC184_03610.
* Links Ubiquinol and Ubiquinone. 2 Ubiquinol + Oxygen + 4 H+ <=> 2 Ubiquinone + 2 H2O + 4 H+ (R11325, EC 7.1.1.7). Catalysed by cytochrome bd ubiquinol oxidase subunit II: cydB (VC184_04160).
* UDP-N-acetylmuramoyl-L-alanyl-gamma-D-glutamyl-meso-2,6-diaminopimelate <=> UDP-N-acetylmuramoyl-L-alanyl-D-glutamyl-6-carboxy-L-lysyl-D-alanyl-D-alanine. ATP + UDP-N-acetylmuramoyl-L-alanyl-gamma-D-glutamyl-meso-2,6-diaminopimelate + D-Alanyl-D-alanine <=> ADP + Orthophosphate + UDP-N-acetylmuramoyl-L-alanyl-D-glutamyl-6-carboxy-L-lysyl-D-alanyl-D-alanine (R04617, EC 6.3.2.10). Catalysed by UDP-N-acetylmuramoyl-tripeptide--D-alanyl-D-alanine ligase: murF (VC184_05385).
* UDP-N-acetylmuramoyl-L-alanyl-D-glutamyl-6-carboxy-L-lysyl-D-alanyl-D-alanine <=> Undecaprenyl-diphospho-N-acetylmuramoyl-L-alanyl-D-glutamyl-meso-2,6-diaminopimeloyl-D-alanyl-D-alanine. UDP-N-acetylmuramoyl-L-alanyl-D-glutamyl-6-carboxy-L-lysyl-D-alanyl-D-alanine + di-trans,poly-cis-Undecaprenyl phosphate <=> UMP + Undecaprenyl-diphospho-N-acetylmuramoyl-L-alanyl-D-glutamyl-meso-2,6-diaminopimeloyl-D-alanyl-D-alanine (R05630, EC 2.7.8.13). Catalysed by phospho-N-acetylmuramoyl-pentapeptide-transferase: mraY (VC184_05390).
* Undecaprenyl-diphospho-N-acetylmuramoyl-L-alanyl-D-glutamyl-meso-2,6-diaminopimeloyl-D-alanyl-D-alanine <=> Undecaprenyl-diphospho-N-acetylmuramoyl-(N-acetylglucosamine)-L-alanyl-D-glutamyl-meso-2,6-diaminopimeloyl-D-alanyl-D-alanine. Undecaprenyl-diphospho-N-acetylmuramoyl-L-alanyl-D-glutamyl-meso-2,6-diaminopimeloyl-D-alanyl-D-alanine + UDP-N-acetyl-alpha-D-glucosamine <=> Undecaprenyl-diphospho-N-acetylmuramoyl-(N-acetylglucosamine)-L-alanyl-D-glutamyl-meso-2,6-diaminopimeloyl-D-alanyl-D-alanine + UDP (R05032, EC 2.4.1.227). Catalysed by UDP-N-acetylglucosamine--N-acetylmuramyl-(pentapeptide) pyrophosphoryl-undecaprenol N-acetylglucosamine transferase: VC184_05405.
* Sucrose <=> D-Glucose + D-Fructose. Sucrose + H2O <=> D-Fructose + D-Glucose (R00801, EC 3.2.1.20). Catalysed by alpha-glucosidase: VC184_00825, VC184_15985.
* Sucrose <=> D-Fructose. Sucrose + Amylose <=> D-Fructose + Amylose (R01823, EC 2.4.1.4). Catalysed by amylosucrase: VC184_07945.
* alpha,alpha-Trehalose <=> D-Glucose. alpha,alpha-Trehalose + Orthophosphate <=> D-Glucose + beta-D-Glucose 1-phosphate (R02727, EC 2.4.1.64). Catalysed by alpha,alpha-trehalose phosphorylase: VC184_04535.
* UDP-glucose <=> alpha,alpha'-Trehalose 6-phosphate. UDP-glucose + alpha-D-Glucose 6-phosphate <=> UDP + alpha,alpha'-Trehalose 6-phosphate (R02737, EC 2.4.1.15). Catalysed by trehalose 6-phosphate synthase: VC184_06725.
* alpha,alpha'-Trehalose 6-phosphate <=> alpha,alpha-Trehalose. alpha,alpha'-Trehalose 6-phosphate + H2O <=> alpha,alpha-Trehalose + Orthophosphate (R02778, EC 3.1.3.12). Catalysed by trehalose 6-phosphate phosphatase: otsB (VC184_06730).
* Cellobiose <=> D-Glucose. Cellobiose + H2O <=> 2 D-Glucose (R00306, EC 3.2.1.21). Catalysed by beta-glucosidase: VC184_04600; beta-glucosidase: VC184_00865.
* Cellulose <=> Cellodextrin. Cellulose + H2O <=> Cellulose + Cellodextrin (R11307, EC 3.2.1.4). Catalysed by endoglucanase: VC184_00425, VC184_13780.
* Cellodextrin <=> Cellobiose. Cellodextrin + (n-2) H2O <=> (n-2) D-Glucose + Cellobiose (R02887, EC 3.2.1.21). Catalysed by beta-glucosidase: VC184_04600; beta-glucosidase: VC184_00865.
* Cellodextrin <=> Cellobiose (R11308, EC 3.2.1.4). Catalysed by endoglucanase: VC184_00425, VC184_13780.
* beta-D-Glucoside <=> D-Glucose. beta-D-Glucoside + H2O <=> D-Glucose + ROH (R03527, EC 3.2.1.21). Catalysed by beta-glucosidase: VC184_04600; beta-glucosidase: VC184_00865.
* 3-Dehydro-L-gulonate <=> 3-Dehydro-L-gulonate 6-phosphate. 3-Dehydro-L-gulonate + ATP <=> 3-Dehydro-L-gulonate 6-phosphate + ADP (R07127, EC 2.7.1.53). Catalysed by L-xylulokinase: VC184_15795.
* L-Xylulose <=> L-Xylulose 5-phosphate. ATP + L-Xylulose <=> ADP + L-Xylulose 5-phosphate (R01901, EC 2.7.1.53). Catalysed by L-xylulokinase: VC184_15795.
* L-Xylulose <=> L-Xylulose 1-phosphate. ATP + L-Xylulose <=> ADP + L-Xylulose 1-phosphate (R01902, EC 2.7.1.5). Catalysed by rhamnulokinase: VC184_02360.
* L-Arabinose <=> L-Ribulose (R01761, EC 5.3.1.4). Catalysed by L-arabinose isomerase: araA (VC184_03125).
* O-Succinyl-L-homoserine <=> 2-Oxobutanoate. O-Succinyl-L-homoserine + H2O <=> 2-Oxobutanoate + Succinate + Ammonia (R00999, EC 2.5.1.48). Catalysed by cystathionine gamma-synthase: VC184_03090.
* O-Succinyl-L-homoserine <=> L-Homocysteine. O-Succinyl-L-homoserine + Hydrogen sulfide <=> L-Homocysteine + Succinate (R01288, EC 2.5.1.48). Catalysed by cystathionine gamma-synthase: VC184_03090.
* (Indol-3-yl)acetamide <=> Indole-3-acetate. (Indol-3-yl)acetamide + H2O <=> Indole-3-acetate + Ammonia (R03096, EC 3.5.1.4). Catalysed by amidase: VC184_01565, VC184_13665.
* 3-Hydroxyanthranilate <=> Cinnavalininate. 2 3-Hydroxyanthranilate + 4 Oxygen <=> Cinnavalininate + 2 Superoxide + 2 Hydrogen peroxide + 2 H+ (R02670, EC 1.11.1.21, 1.11.1.6). Catalysed by catalase: VC184_10420; catalase-peroxidase: katG.
